Reactions with no subsystem in Planococcus antarcticus DSM 14505 (part 1 of 2)
Subsystem of KBase model GCF_001687565.2, a genome-scale metabolic model of Planococcus antarcticus DSM 14505. It holds 260 reactions and 219 genes.

reaction | equation | compartment | EC | gene rule | PMID
FACOAL160(ISO) | ATP + CoA + fa6 => PPi + AMP + fa6coa | cytosol | 6.2.1.3 | BBH88_RS05765 and BBH88_RS02405 and BBH88_RS17030 and BBH88_RS07335 and BBH88_RS01725 and BBH88_RS09315 and BBH88_RS04255 | -
isohexadecanoyl-1-acylglycerol-3-phosphate O-acyltransferase | fa6coa + 1-isohexadecanoyl-sn-glycerol 3-phosphate => CoA + H+ + 1,2-diisohexadecanoyl-sn-glycerol 3-phosphate | cytosol | 2.3.1.51 | BBH88_RS11295 and BBH88_RS10635 | -
isohexadecanoyl-phosphatidate cytidylyltransferase | CTP + 1,2-diisohexadecanoyl-sn-glycerol 3-phosphate <=> PPi + H+ + CDP-1,2-diisohexadecanoylglycerol | cytosol | 2.7.7.41 | BBH88_RS11850 | -
isohexadecanoyl-CDPdiacylglycerol-serine O-phosphatidyltransferase | L-Serine + CDP-1,2-diisohexadecanoylglycerol => CMP + 2 H+ + Diisohexadecanoylphosphatidylserine | cytosol | 2.7.8.8 | BBH88_RS07850 | -
isohexadecanoyl-phosphatidylserine decarboxylase | 2 H+ + Diisohexadecanoylphosphatidylserine <=> CO2 + Diisohexadecanoylphosphatidylethanolamine | cytosol | 4.1.1.65 | BBH88_RS07855 | -
isohexadecanoyl-CDPdiacylglycerol:sn-glycerol-3-phosphate 3-phosphatidyltransferase | Glycerol-3-phosphate + CDP-1,2-diisohexadecanoylglycerol <=> CMP + Diisohexadecanoylphosphatidylglycerophosphate | cytosol | 2.7.8.5 | BBH88_RS10005 and BBH88_RS11700 and BBH88_RS09245 | -
isohexadecanoyl-Diacylglycerol kinase | ATP + 1,2-Diisohexadecanoyl-sn-glycerol <=> ADP + 1,2-diisohexadecanoyl-sn-glycerol 3-phosphate | cytosol | 2.7.1.107 | BBH88_RS08005 | -
isohexadecanoyl-glycerol-3-phosphate O-acyltransferase | Glycerol-3-phosphate + fa6coa => CoA + 1-isohexadecanoyl-sn-glycerol 3-phosphate | cytosol | 2.3.1.15 | BBH88_RS15015 and BBH88_RS12005 and BBH88_RS08750 and BBH88_RS15215 | -
14-methyl-pentadecanoyl-ACP:[acyl-carrier-protein] transferase | CoA + 2 H+ + 14-methyl-pentadecanoyl-ACP <=> fa6coa + ACP | cytosol | 2.3.1.0 | BBH88_RS12000 | -
[Acyl-carrier-protein] acetyltransferase | CoA + Myristoyl-ACP <=> Myristoyl-CoA + ACP | cytosol | - | BBH88_RS12000 | -
myristoyl-glycerol-3-phosphate O-acyltransferase | Glycerol-3-phosphate + Myristoyl-CoA => CoA + 1-tetradecanoyl-sn-glycerol 3-phosphate | cytosol | 2.3.1.15 | BBH88_RS15015 and BBH88_RS12005 and BBH88_RS08750 and BBH88_RS15215 | -
myristoyl-1-acylglycerol-3-phosphate O-acyltransferase | H+ + Myristoyl-CoA + 1-tetradecanoyl-sn-glycerol 3-phosphate => CoA + 1,2-ditetradecanoyl-sn-glycerol 3-phosphate | cytosol | 2.3.1.51 | BBH88_RS11295 and BBH88_RS10635 | -
stearyl-ACP:[acyl-carrier-protein] transferase | CoA + H+ + Octodecanoyl-ACP <=> strcoa + ACP | cytosol | 2.3.1.3 | BBH88_RS12000 | -
stearoyl-1-acylglycerol-3-phosphate O-acyltransferase | H+ + strcoa + 1-octadecanoyl-sn-glycerol 3-phosphate => CoA + 1,2-dioctadecanoyl-sn-glycerol 3-phosphate | cytosol | 2.3.1.51 | BBH88_RS11295 and BBH88_RS10635 | -
13-methyl-tetra-decanoyl-ACP:[acyl-carrier-protein] transferase | CoA + 2 H+ + 13-methyl-tetra-decanoyl-ACP <=> fa3coa + ACP | cytosol | 2.3.1.0 | BBH88_RS12000 | -
isopentadecanoyl-glycerol-3-phosphate O-acyltransferase | Glycerol-3-phosphate + fa3coa => CoA + 1-isopentadecanoyl-sn-glycerol 3-phosphate | cytosol | 2.3.1.15 | BBH88_RS15015 and BBH88_RS12005 and BBH88_RS08750 and BBH88_RS15215 | -
isopentadecanoyl-1-acylglycerol-3-phosphate O-acyltransferase | fa3coa + 1-isopentadecanoyl-sn-glycerol 3-phosphate => CoA + H+ + 1,2-diisopentadecanoyl-sn-glycerol 3-phosphate | cytosol | 2.3.1.51 | BBH88_RS11295 and BBH88_RS10635 | -
isopentadecanoyl-Diacylglycerol kinase | ATP + 1,2-Diisopentadecanoyl-sn-glycerol <=> ADP + 1,2-diisopentadecanoyl-sn-glycerol 3-phosphate | cytosol | 2.7.1.107 | BBH88_RS08005 | -
isopentadecanoyl-phosphatidate cytidylyltransferase | CTP + 1,2-diisopentadecanoyl-sn-glycerol 3-phosphate <=> PPi + H+ + CDP-1,2-diisopentadecanoylglycerol | cytosol | 2.7.7.41 | BBH88_RS11850 | -
isopentadecanoyl-CDPdiacylglycerol:sn-glycerol-3-phosphate 3-phosphatidyltransferase | Glycerol-3-phosphate + CDP-1,2-diisopentadecanoylglycerol <=> CMP + Diisopentadecanoylphosphatidylglycerophosphate | cytosol | 2.7.8.5 | BBH88_RS10005 and BBH88_RS09245 and BBH88_RS11700 | -
isopentadecanoyl-CDPdiacylglycerol-serine O-phosphatidyltransferase | L-Serine + CDP-1,2-diisopentadecanoylglycerol => CMP + 2 H+ + Diisopentadecanoylphosphatidylserine | cytosol | 2.7.8.8 | BBH88_RS07850 | -
isopentadecanoyl-phosphatidylserine decarboxylase | 2 H+ + Diisopentadecanoylphosphatidylserine <=> CO2 + Diisopentadecanoylphosphatidylethanolamine | cytosol | 4.1.1.65 | BBH88_RS07855 | -
2-methylbutanoyl-CoA:[acyl-carrier-protein] transferase | 2-Methylbutyryl-CoA + ACP <=> CoA + H+ + 2-methylbutyryl-ACP | cytosol | 2.3.1.0 | BBH88_RS12000 | -
4-methyl-3-oxo-hexanoyl-ACP:malonyl-[acyl-carrier-protein] C-acyltransferase (decarboxylating) | Malonyl-acyl-carrierprotein- + 2-methylbutyryl-ACP => CO2 + ACP + 4-methyl-3-oxo-hexanoyl-ACP | cytosol | 2.3.1.0 | BBH88_RS13000 and BBH88_RS09845 and BBH88_RS13005 | -
2-methylpropionyl-CoA:[acyl-carrier-protein] transferase | Isobutyryl-CoA + ACP <=> CoA + H+ + isobutyryl-ACP | cytosol | 2.3.1.0 | BBH88_RS12000 | -
2-methylpropionyl-ACP:malonyl-[acyl-carrier-protein] C-acyltransferase (decarboxylating) | Malonyl-acyl-carrierprotein- + isobutyryl-ACP => CO2 + ACP + 4-methyl-3-oxo-pentanoyl-ACP | cytosol | 2.3.1.0 | BBH88_RS13000 and BBH88_RS09845 and BBH88_RS13005 | -
14-methyl-hexa-decanoyl-ACP:[acyl-carrier-protein] transferase | CoA + 2 H+ + 14-methyl-hexa-decanoyl-ACP <=> fa12coa + ACP | cytosol | 2.3.1.0 | BBH88_RS12000 | -
anteisoheptadecanoyl-1-acylglycerol-3-phosphate O-acyltransferase | fa12coa + 1-anteisoheptadecanoyl-sn-glycerol 3-phosphate => CoA + H+ + 1,2-dianteisoheptadecanoyl-sn-glycerol 3-phosphate | cytosol | 2.3.1.51 | BBH88_RS11295 and BBH88_RS10635 | -
anteisoheptadecanoyl-Diacylglycerol kinase | ATP + 1,2-Dianteisoheptadecanoyl-sn-glycerol <=> ADP + 1,2-dianteisoheptadecanoyl-sn-glycerol 3-phosphate | cytosol | 2.7.1.107 | BBH88_RS08005 | -
anteisoheptadecanoyl-phosphatidate cytidylyltransferase | CTP + 1,2-dianteisoheptadecanoyl-sn-glycerol 3-phosphate <=> PPi + H+ + CDP-1,2-dianteisoheptadecanoylglycerol | cytosol | 2.7.7.41 | BBH88_RS11850 | -
anteisoheptadecanoyl-CDPdiacylglycerol-serine O-phosphatidyltransferase | L-Serine + CDP-1,2-dianteisoheptadecanoylglycerol => CMP + 2 H+ + Dianteisoheptadecanoylphosphatidylserine | cytosol | 2.7.8.8 | BBH88_RS07850 | -
anteisoheptadecanoyl-phosphatidylserine decarboxylase | 2 H+ + Dianteisoheptadecanoylphosphatidylserine <=> CO2 + Dianteisoheptadecanoylphosphatidylethanolamine | cytosol | 4.1.1.65 | BBH88_RS07855 | -
GramPositiveBiomass auto biomass | 41.2914 ATP + 0.00793966 NAD + 0.00793966 NADP + 0.00793966 CoA + 0.00793966 FAD + 0.00793966 Pyridoxal phosphate + 0.00793966 S-Adenosyl-L-methionine + 0.261005 L-Glutamate + 0.00793966 Heme + 0.00793966 Mn2+ + 0.409331 Glycine + 0.00793966 Zn2+ + 0.267561 L-Alanine + 0.0424026 GTP + 0.323695 L-Lysine + 0.148326 L-Aspartate + 0.00793966 GSH + 0.00793966 Sulfate + 0.193398 L-Arginine + 0.0261242 CTP + 0.261005 L-Glutamine + 0.216753 L-Serine + 0.00793966 TPP + 0.00793966 Cu2+ + 0.113498 L-Methionine + 0.0282247 UTP + 0.00793966 Ca2+ + 0.0544956 L-Tryptophan + 0.176189 L-Phenylalanine + 41.257 H+ + 0.11104 L-Tyrosine + 0.056954 L-Cysteine + 0.00793966 Tetrahydrofolate + 0.00793966 Cl- + 0.34746 L-Leucine + 0.0152652 dATP + 0.00793966 Putrescine + 0.0819482 L-Histidine + 0.161028 L-Proline + 0.148326 L-Asparagine + 0.00793966 Co2+ + 0.307716 L-Valine + 0.186842 L-Threonine + 0.00793966 Calomide + 0.00793966 10-Formyltetrahydrofolate + 0.00793966 K+ + 0.00793966 Riboflavin + 0.0116101 dGTP + 0.00793966 Mg + 0.00793966 Spermidine + 0.270429 L-Isoleucine + 0.00793966 5-Methyltetrahydrofolate + 0.0116101 dCTP + 0.0152652 TTP + 0.00793966 Siroheme + 0.00180606 Bactoprenyl diphosphate + 0.00793966 Fe2+ + 0.00793966 fe3 + 0.00180606 tcam + 0.00793966 ACP + 0.00793966 2-Demethylmenaquinone 8 + 0.00793966 Menaquinone 8 + 0.00858713 phosphatidylethanolamine dioctadecanoyl + 0.00858713 Phosphatidylglycerol dioctadecanoyl + 0.00793966 Ubiquinone-8 + 0.00180606 Peptidoglycan polymer (n subunits) + 0.00180606 glycerol teichoic acid (n=45), linked, unsubstituted + 0.00180606 glycerol teichoic acid (n=45), linked, D-ala substituted + 0.00180606 glycerol teichoic acid (n=45), linked, glucose substituted + 0.00858713 Diisoheptadecanoylphosphatidylethanolamine + 0.00858713 Dianteisoheptadecanoylphosphatidylethanolamine + 0.00858713 Diisoheptadecanoylphosphatidylglycerol + 0.00858713 Dianteisoheptadecanoylphosphatidylglycerol + 0.00180606 Stearoyllipoteichoic acid (n=24), linked, unsubstituted + 0.00180606 Isoheptadecanoyllipoteichoic acid (n=24), linked, unsubstituted + 0.00180606 Anteisoheptadecanoyllipoteichoic acid (n=24), linked, unsubstituted + 0.00180606 Stearoyllipoteichoic acid (n=24), linked, glucose substituted + 0.00180606 Isoheptadecanoyllipoteichoic acid (n=24), linked, glucose substituted + 0.00180606 Anteisoheptadecanoyllipoteichoic acid (n=24), linked, glucose substituted + 0.00180606 Stearoyllipoteichoic acid (n=24), linked, N-acetyl-D-glucosamine + 0.00180606 Isoheptadecanoyllipoteichoic acid (n=24), linked, N-acetyl-D-glucosamine + 0.00180606 Anteisoheptadecanoyllipoteichoic acid (n=24), linked, N-acetyl-D-glucosamine + 0.00180606 Stearoyllipoteichoic acid (n=24), linked, D-alanine substituted + 0.00180606 Isoheptadecanoyllipoteichoic acid (n=24), linked, D-alanine substituted + 0.00180606 Anteisoheptadecanoyllipoteichoic acid (n=24), linked, D-alanine substituted + 0.00858713 Stearoylcardiolipin (B. subtilis) + 0.00858713 Isoheptadecanoylcardiolipin (B. subtilis) + 0.00858713 Anteisoheptadecanoylcardiolipin (B. subtilis) + Protein biosynthesis + DNA replication + RNA transcription => 45.354 H2O + 41.257 ADP + 41.2491 Phosphate + 0.184897 PPi + 0.00793966 Dimethylbenzimidazole + 0.00793966 Cobinamide + Biomass + 0.00793966 apo-ACP + 0.00722423 Peptidoglycan polymer (n-1 subunits) | cytosol | - | - | -
Teichoic acid (glucose substituted) export | Prenol-45n teichoic acid-glucose substituted + Peptidoglycan polymer (n-1 subunits) <=> H+ + Undecaprenylphosphate + glycerol teichoic acid (n=45), linked, glucose substituted | cytosol | 3.6.3.40 | BBH88_RS13585 and BBH88_RS13590 | -
Teichoic acid (unsubstituted) export | Prenol-45n teichoic acid + Peptidoglycan polymer (n-1 subunits) <=> H+ + Undecaprenylphosphate + glycerol teichoic acid (n=45), linked, unsubstituted | cytosol | 3.6.3.40 | BBH88_RS13585 and BBH88_RS13590 | -
Teichoic acid (D-alanine substituted) export | Prenol-45n teichoic acid-alanine substituted + Peptidoglycan polymer (n-1 subunits) <=> H+ + Undecaprenylphosphate + glycerol teichoic acid (n=45), linked, D-ala substituted | cytosol | 3.6.3.40 | BBH88_RS13585 and BBH88_RS13590 | -
Peptidoglycan subunit synthesis | Undecaprenyl-diphospho-N-acetylmuramoyl--N-acetylglucosamine-L-ala-D-glu-meso-2-6-diaminopimeloyl-D-ala-D-ala + Peptidoglycan polymer (n-1 subunits) <=> Bactoprenyl diphosphate + Peptidoglycan polymer (n subunits) | cytosol | - | BBH88_RS11060 and BBH88_RS06915 | -
anteisoheptadecanoyl-CDPdiacylglycerol:sn-glycerol-3-phosphate 3-phosphatidyltransferase | Glycerol-3-phosphate + CDP-1,2-dianteisoheptadecanoylglycerol <=> CMP + Dianteisoheptadecanoylphosphatidylglycerophosphate | cytosol | 2.7.8.5 | BBH88_RS10005 and BBH88_RS11700 and BBH88_RS09245 | -
anteisoheptadecanoyl-Phosphatidylglycerophosphate phosphohydrolase | H2O + Dianteisoheptadecanoylphosphatidylglycerophosphate => Phosphate + H+ + Dianteisoheptadecanoylphosphatidylglycerol | cytosol | 3.1.3.27 | - | -
anteisoheptadecanoyl-cardiolipin synthase | 2 Dianteisoheptadecanoylphosphatidylglycerol <=> Glycerol + Anteisoheptadecanoylcardiolipin (B. subtilis) | cytosol | - | BBH88_RS10890 and BBH88_RS02750 | -
stearoyl-cardiolipin synthase | 2 Phosphatidylglycerol dioctadecanoyl <=> Glycerol + Stearoylcardiolipin (B. subtilis) | cytosol | - | BBH88_RS10890 and BBH88_RS02750 | -
isoheptadecanoyl-cardiolipin synthase | 2 Diisoheptadecanoylphosphatidylglycerol <=> Glycerol + Isoheptadecanoylcardiolipin (B. subtilis) | cytosol | - | BBH88_RS10890 and BBH88_RS02750 | -
myristoyl-cardiolipin synthase | 2 Phosphatidylglycerol ditetradecanoyl <=> Glycerol + Myristoylcardiolipin (B. subtilis) | cytosol | - | BBH88_RS10890 and BBH88_RS02750 | -
isohexadecanoyl-cardiolipin synthase | 2 Diisohexadecanoylphosphatidylglycerol <=> Glycerol + Isohexadecanoylcardiolipin (B. subtilis) | cytosol | - | BBH88_RS10890 and BBH88_RS02750 | -
isopentadecanoyl-cardiolipin synthase | 2 Diisopentadecanoylphosphatidylglycerol <=> Glycerol + Isopentadecanoylcardiolipin (B. subtilis) | cytosol | - | BBH88_RS10890 and BBH88_RS02750 | -
palmitoyl-cardiolipin synthase | 2 Phosphatidylglycerol dihexadecanoyl <=> Glycerol + Palmitoylcardiolipin (B. subtilis) | cytosol | - | BBH88_RS10890 and BBH88_RS02750 | -
isotetradecanoyl-cardiolipin synthase | 2 Diisotetradecanoylphosphatidylglycerol <=> Glycerol + Isotetradecanoylcardiolipin (B. subtilis) | cytosol | - | BBH88_RS10890 and BBH88_RS02750 | -
anteisopentadecanoyl-cardiolipin synthase | 2 Dianteisopentadecanoylphosphatidylglycerol <=> Glycerol + Anteisopentadecanoylcardiolipin (B. subtilis) | cytosol | - | BBH88_RS10890 and BBH88_RS02750 | -
anteisoheptadecanoyl-glycerol-3-phosphate O-acyltransferase | Glycerol-3-phosphate + fa12coa => CoA + 1-anteisoheptadecanoyl-sn-glycerol 3-phosphate | cytosol | 2.3.1.15 | BBH88_RS15015 and BBH88_RS12005 and BBH88_RS08750 and BBH88_RS15215 | -
12-methyl-tetra-decanoyl-ACP:[acyl-carrier-protein] transferase | CoA + 2 H+ + 12-methyl-tetra-decanoyl-ACP <=> fa4coa + ACP | cytosol | 2.3.1.0 | BBH88_RS12000 | -
anteisopentadecanoyl-glycerol-3-phosphate O-acyltransferase | Glycerol-3-phosphate + fa4coa => CoA + 1-anteisopentadecanoyl-sn-glycerol 3-phosphate | cytosol | 2.3.1.15 | BBH88_RS15015 and BBH88_RS08750 and BBH88_RS12005 and BBH88_RS15215 | -
anteisopentadecanoyl-1-acylglycerol-3-phosphate O-acyltransferase | fa4coa + 1-anteisopentadecanoyl-sn-glycerol 3-phosphate => CoA + H+ + 1,2-dianteisopentadecanoyl-sn-glycerol 3-phosphate | cytosol | 2.3.1.51 | BBH88_RS11295 and BBH88_RS10635 | -
anteisopentadecanoyl-phosphatidate cytidylyltransferase | CTP + 1,2-dianteisopentadecanoyl-sn-glycerol 3-phosphate <=> PPi + H+ + CDP-1,2-dianteisopentadecanoylglycerol | cytosol | 2.7.7.41 | BBH88_RS11850 | -
anteisopentadecanoyl-CDPdiacylglycerol-serine O-phosphatidyltransferase | L-Serine + CDP-1,2-dianteisopentadecanoylglycerol => CMP + 2 H+ + Dianteisopentadecanoylphosphatidylserine | cytosol | 2.7.8.8 | BBH88_RS07850 | -
anteisopentadecanoyl-phosphatidylserine decarboxylase | 2 H+ + Dianteisopentadecanoylphosphatidylserine <=> CO2 + Dianteisopentadecanoylphosphatidylethanolamine | cytosol | 4.1.1.65 | BBH88_RS07855 | -
anteisopentadecanoyl-CDPdiacylglycerol:sn-glycerol-3-phosphate 3-phosphatidyltransferase | Glycerol-3-phosphate + CDP-1,2-dianteisopentadecanoylglycerol <=> CMP + Dianteisopentadecanoylphosphatidylglycerophosphate | cytosol | 2.7.8.5 | BBH88_RS10005 and BBH88_RS11700 and BBH88_RS09245 | -
anteisopentadecanoyl-Diacylglycerol kinase | ATP + 1,2-Dianteisopentadecanoyl-sn-glycerol <=> ADP + 1,2-dianteisopentadecanoyl-sn-glycerol 3-phosphate | cytosol | 2.7.1.107 | BBH88_RS08005 | -
12-methyl-tridecanoyl-ACP:[acyl-carrier-protein] transferase | CoA + 2 H+ + 12-methyl-tridecanoyl-ACP <=> fa1coa + ACP | cytosol | 2.3.1.0 | BBH88_RS12000 | -
isotetradecanoyl-1-acylglycerol-3-phosphate O-acyltransferase | fa1coa + 1-isotetradecanoyl-sn-glycerol 3-phosphate => CoA + H+ + 1,2-diisotetradecanoyl-sn-glycerol 3-phosphate | cytosol | 2.3.1.51 | BBH88_RS11295 and BBH88_RS10635 | -
isotetradecanoyl-phosphatidate cytidylyltransferase | CTP + 1,2-diisotetradecanoyl-sn-glycerol 3-phosphate <=> PPi + H+ + CDP-1,2-diisotetradecanoylglycerol | cytosol | 2.7.7.41 | BBH88_RS11850 | -
isotetradecanoyl-CDPdiacylglycerol-serine O-phosphatidyltransferase | L-Serine + CDP-1,2-diisotetradecanoylglycerol => CMP + 2 H+ + Diisotetradecanoylphosphatidylserine | cytosol | 2.7.8.8 | BBH88_RS07850 | -
isotetradecanoyl-phosphatidylserine decarboxylase | 2 H+ + Diisotetradecanoylphosphatidylserine <=> CO2 + Diisotetradecanoylphosphatidylethanolamine | cytosol | 4.1.1.65 | BBH88_RS07855 | -
isotetradecanoyl-CDPdiacylglycerol:sn-glycerol-3-phosphate 3-phosphatidyltransferase | Glycerol-3-phosphate + CDP-1,2-diisotetradecanoylglycerol <=> CMP + Diisotetradecanoylphosphatidylglycerophosphate | cytosol | 2.7.8.5 | BBH88_RS10005 and BBH88_RS09245 and BBH88_RS11700 | -
isotetradecanoyl-Diacylglycerol kinase | ATP + 1,2-Diisotetradecanoyl-sn-glycerol <=> ADP + 1,2-diisotetradecanoyl-sn-glycerol 3-phosphate | cytosol | 2.7.1.107 | BBH88_RS08005 | -
isotetradecanoyl-glycerol-3-phosphate O-acyltransferase | Glycerol-3-phosphate + fa1coa => CoA + 1-isotetradecanoyl-sn-glycerol 3-phosphate | cytosol | 2.3.1.15 | BBH88_RS15015 and BBH88_RS12005 and BBH88_RS08750 and BBH88_RS15215 | -
15-methyl-hexa-decanoyl-ACP:[acyl-carrier-protein] transferase | CoA + 2 H+ + 15-methyl-hexa-decanoyl-ACP <=> fa11coa + ACP | cytosol | 2.3.1.0 | BBH88_RS12000 | -
isoheptadecanoyl-glycerol-3-phosphate O-acyltransferase | Glycerol-3-phosphate + fa11coa => CoA + 1-isoheptadecanoyl-sn-glycerol 3-phosphate | cytosol | 2.3.1.15 | BBH88_RS15015 and BBH88_RS12005 and BBH88_RS08750 and BBH88_RS15215 | -
isoheptadecanoyl-1-acylglycerol-3-phosphate O-acyltransferase | fa11coa + 1-isoheptadecanoyl-sn-glycerol 3-phosphate => CoA + H+ + 1,2-diisoheptadecanoyl-sn-glycerol 3-phosphate | cytosol | 2.3.1.51 | BBH88_RS11295 and BBH88_RS10635 | -
isoheptadecanoyl-Diacylglycerol kinase | ATP + 1,2-Diisoheptadecanoyl-sn-glycerol <=> ADP + 1,2-diisoheptadecanoyl-sn-glycerol 3-phosphate | cytosol | 2.7.1.107 | BBH88_RS08005 | -
isoheptadecanoyl-phosphatidate cytidylyltransferase | CTP + 1,2-diisoheptadecanoyl-sn-glycerol 3-phosphate <=> PPi + H+ + CDP-1,2-diisoheptadecanoylglycerol | cytosol | 2.7.7.41 | BBH88_RS11850 | -
isoheptadecanoyl-CDPdiacylglycerol-serine O-phosphatidyltransferase | L-Serine + CDP-1,2-diisoheptadecanoylglycerol => CMP + 2 H+ + Diisoheptadecanoylphosphatidylserine | cytosol | 2.7.8.8 | BBH88_RS07850 | -
isoheptadecanoyl-phosphatidylserine decarboxylase | 2 H+ + Diisoheptadecanoylphosphatidylserine <=> CO2 + Diisoheptadecanoylphosphatidylethanolamine | cytosol | 4.1.1.65 | BBH88_RS07855 | -
isoheptadecanoyl-CDPdiacylglycerol:sn-glycerol-3-phosphate 3-phosphatidyltransferase | Glycerol-3-phosphate + CDP-1,2-diisoheptadecanoylglycerol <=> CMP + Diisoheptadecanoylphosphatidylglycerophosphate | cytosol | 2.7.8.5 | BBH88_RS10005 and BBH88_RS09245 and BBH88_RS11700 | -
isoheptadecanoyl-Phosphatidylglycerophosphate phosphohydrolase | H2O + Diisoheptadecanoylphosphatidylglycerophosphate => Phosphate + H+ + Diisoheptadecanoylphosphatidylglycerol | cytosol | 3.1.3.27 | - | -
3-methylbutanoyl-CoA:[acyl-carrier-protein] transferase | Isovaleryl-CoA + ACP <=> CoA + H+ + isovaleryl-ACP | cytosol | 2.3.1.0 | BBH88_RS12000 | -
3-methylbutanoyl-ACP:malonyl-[acyl-carrier-protein] C-acyltransferase (decarboxylating) | Malonyl-acyl-carrierprotein- + isovaleryl-ACP => CO2 + ACP + 5-methyl-3-oxo-hexanoyl-ACP | cytosol | 2.3.1.0 | BBH88_RS13000 and BBH88_RS09845 and BBH88_RS13005 | -
5-methyl-3-oxo-hexanoyl-ACP:NADP+ oxidoreductase | NADPH + H+ + 5-methyl-3-oxo-hexanoyl-ACP <=> NADP + 5-methyl-3-hydroxy-hexanoyl-ACP | cytosol | 1.1.1.0 | BBH88_RS11010 and BBH88_RS17210 and BBH88_RS09465 and BBH88_RS02170 and BBH88_RS08175 and BBH88_RS04530 and BBH88_RS13150 and BBH88_RS03905 and BBH88_RS09145 and BBH88_RS11995 and BBH88_RS02000 | -
5-methyl-3-hydroxy-hexanoyl-ACP hydro-lyase | 5-methyl-3-hydroxy-hexanoyl-ACP => H2O + 5-methyl-trans-hex-2-enoyl-ACP | cytosol | 4.2.1.0 | - | -
5-methyl-trans-hex-2-enoyl-ACP:NADP+ oxidoreductase (A-specific) | NADPH + H+ + 5-methyl-trans-hex-2-enoyl-ACP => NADP + 5-methyl-hexanoyl-ACP | cytosol | 1.3.1.0 | BBH88_RS05225 | -
5-methyl-hexanoyl-ACP:malonyl-[acyl-carrier-protein] C-acyltransferase (decarboxylating) | Malonyl-acyl-carrierprotein- + 5-methyl-hexanoyl-ACP => CO2 + ACP + 7-methyl-3-oxo-octanoyl-ACP | cytosol | 2.3.1.0 | BBH88_RS13000 and BBH88_RS09845 and BBH88_RS13005 | -
7-methyl-3-oxo-octanoyl-ACP:NADP+ oxidoreductase | NADPH + H+ + 7-methyl-3-oxo-octanoyl-ACP <=> NADP + 7-methyl-3-hydroxy-octanoyl-ACP | cytosol | 1.1.1.0 | BBH88_RS11010 and BBH88_RS17210 and BBH88_RS09465 and BBH88_RS02170 and BBH88_RS08175 and BBH88_RS04530 and BBH88_RS13150 and BBH88_RS03905 and BBH88_RS09145 and BBH88_RS11995 and BBH88_RS02000 | -
7-methyl-3-hydroxy-octanoyl-ACP hydro-lyase | 7-methyl-3-hydroxy-octanoyl-ACP => H2O + 7-methyl-trans-oct-2-enoyl-ACP | cytosol | 4.2.1.0 | - | -
7-methyl-trans-oct-2-enoyl-ACP:NAD+ oxidoreductase (A-specific) | NADH + H+ + 7-methyl-trans-oct-2-enoyl-ACP => NAD + 7-methyl-octanoyl-ACP | cytosol | 1.3.1.0 | BBH88_RS12865 | -
7-methyl-octanoyl-ACP:malonyl-[acyl-carrier-protein] C-acyltransferase (decarboxylating) | Malonyl-acyl-carrierprotein- + 7-methyl-octanoyl-ACP => CO2 + ACP + 9-methyl-3-oxo-decanoyl-ACP | cytosol | 2.3.1.0 | BBH88_RS13000 and BBH88_RS09845 and BBH88_RS13005 | -
9-methyl-3-oxo-decanoyl-ACP:NADP+ oxidoreductase | NADPH + H+ + 9-methyl-3-oxo-decanoyl-ACP <=> NADP + 9-methyl-3-hydroxy-decanoyl-ACP | cytosol | 1.1.1.0 | BBH88_RS11010 and BBH88_RS17210 and BBH88_RS09465 and BBH88_RS02170 and BBH88_RS08175 and BBH88_RS13150 and BBH88_RS04530 and BBH88_RS03905 and BBH88_RS09145 and BBH88_RS11995 and BBH88_RS02000 | -
9-methyl-3-hydroxy-decanoyl-ACP hydro-lyase | 9-methyl-3-hydroxy-decanoyl-ACP => H2O + 9-methyl-trans-dec-2-enoyl-ACP | cytosol | 4.2.1.0 | - | -
9-methyl-trans-dec-2-enoyl-ACP:NAD+ oxidoreductase (A-specific) | NADH + H+ + 9-methyl-trans-dec-2-enoyl-ACP => NAD + 9-methyl-decanoyl-ACP | cytosol | 1.3.1.0 | BBH88_RS12865 | -
9-methyl-decanoyl-ACP:malonyl-[acyl-carrier-protein] C-acyltransferase (decarboxylating) | Malonyl-acyl-carrierprotein- + 9-methyl-decanoyl-ACP => CO2 + ACP + 11-methyl-3-oxo-dodecanoyl-ACP | cytosol | 2.3.1.0 | BBH88_RS13000 and BBH88_RS09845 and BBH88_RS13005 | -
11-methyl-3-oxo-dodecanoyl-ACP:NADP+ oxidoreductase | NADPH + H+ + 11-methyl-3-oxo-dodecanoyl-ACP <=> NADP + 11-methyl-3-hydroxy-dodecanoyl-ACP | cytosol | 1.1.1.0 | BBH88_RS11010 and BBH88_RS17210 and BBH88_RS09465 and BBH88_RS02170 and BBH88_RS08175 and BBH88_RS04530 and BBH88_RS13150 and BBH88_RS03905 and BBH88_RS09145 and BBH88_RS11995 and BBH88_RS02000 | -
11-methyl-3-hydroxy-dodecanoyl-ACP hydro-lyase | 11-methyl-3-hydroxy-dodecanoyl-ACP => H2O + 11-methyl-trans-dodec-2-enoyl-ACP | cytosol | 4.2.1.0 | - | -
11-methyl-trans-dodec-2-enoyl-ACP:NAD+ oxidoreductase (A-specific) | NADH + H+ + 11-methyl-trans-dodec-2-enoyl-ACP => NAD + 11-methyl-dodecanoyl-ACP | cytosol | 1.3.1.0 | BBH88_RS12865 | -
11-methyl-dodecanoyl-ACP:malonyl-[acyl-carrier-protein] C-acyltransferase (decarboxylating) | Malonyl-acyl-carrierprotein- + 11-methyl-dodecanoyl-ACP => CO2 + ACP + 13-methyl-3-oxo-tetra-decanoyl-ACP | cytosol | 2.3.1.0 | BBH88_RS13000 and BBH88_RS09845 and BBH88_RS13005 | -
13-methyl-3-oxo-tetra-decanoyl-ACP:NADP+ oxidoreductase | NADPH + H+ + 13-methyl-3-oxo-tetra-decanoyl-ACP <=> NADP + 13-methyl-3-hydroxy-tetra-decanoyl-ACP | cytosol | 1.1.1.0 | BBH88_RS11010 and BBH88_RS17210 and BBH88_RS09465 and BBH88_RS02170 and BBH88_RS08175 and BBH88_RS13150 and BBH88_RS04530 and BBH88_RS03905 and BBH88_RS09145 and BBH88_RS11995 and BBH88_RS02000 | -
13-methyl-3-hydroxy-tetra-decanoyl-ACP hydro-lyase | 13-methyl-3-hydroxy-tetra-decanoyl-ACP => H2O + 13-methyl-trans-tetra-dec-2-enoyl-ACP | cytosol | 4.2.1.0 | - | -
13-methyl-trans-tetra-dec-2-enoyl-ACP:NAD+ oxidoreductase (A-specific) | NADH + H+ + 13-methyl-trans-tetra-dec-2-enoyl-ACP => NAD + 13-methyl-tetra-decanoyl-ACP | cytosol | 1.3.1.0 | BBH88_RS12865 | -
13-methyl-tetra-decanoyl-ACP:malonyl-[acyl-carrier-protein] C-acyltransferase (decarboxylating) | Malonyl-acyl-carrierprotein- + 13-methyl-tetra-decanoyl-ACP => CO2 + ACP + 15-methyl-3-oxo-hexa-decanoyl-ACP | cytosol | 2.3.1.0 | BBH88_RS13000 and BBH88_RS09845 and BBH88_RS13005 | -
15-methyl-3-oxo-hexa-decanoyl-ACP:NADP+ oxidoreductase | NADPH + H+ + 15-methyl-3-oxo-hexa-decanoyl-ACP <=> NADP + 15-methyl-3-hydroxy-hexa-decanoyl-ACP | cytosol | 1.1.1.0 | BBH88_RS11010 and BBH88_RS17210 and BBH88_RS09465 and BBH88_RS02170 and BBH88_RS08175 and BBH88_RS04530 and BBH88_RS13150 and BBH88_RS03905 and BBH88_RS09145 and BBH88_RS11995 and BBH88_RS02000 | -
15-methyl-3-hydroxy-hexa-decanoyl-ACP hydro-lyase | 15-methyl-3-hydroxy-hexa-decanoyl-ACP => H2O + 15-methyl-trans-hexa-dec-2-enoyl-ACP | cytosol | 4.2.1.0 | - | -
15-methyl-trans-hexa-dec-2-enoyl-ACP:NADP+ oxidoreductase (A-specific) | NADPH + H+ + 15-methyl-trans-hexa-dec-2-enoyl-ACP => NADP + 15-methyl-hexa-decanoyl-ACP | cytosol | 1.3.1.0 | BBH88_RS05225 | -
15-methyl-trans-hexa-dec-2-enoyl-ACP:NAD+ oxidoreductase (A-specific) | NADH + H+ + 15-methyl-trans-hexa-dec-2-enoyl-ACP => NAD + 15-methyl-hexa-decanoyl-ACP | cytosol | 1.3.1.0 | BBH88_RS12865 | -
13-methyl-trans-tetra-dec-2-enoyl-ACP:NADP+ oxidoreductase (A-specific) | NADPH + H+ + 13-methyl-trans-tetra-dec-2-enoyl-ACP => NADP + 13-methyl-tetra-decanoyl-ACP | cytosol | 1.3.1.0 | BBH88_RS05225 | -
11-methyl-trans-dodec-2-enoyl-ACP:NADP+ oxidoreductase (A-specific) | NADPH + H+ + 11-methyl-trans-dodec-2-enoyl-ACP => NADP + 11-methyl-dodecanoyl-ACP | cytosol | 1.3.1.0 | BBH88_RS05225 | -
9-methyl-trans-dec-2-enoyl-ACP:NADP+ oxidoreductase (A-specific) | NADPH + H+ + 9-methyl-trans-dec-2-enoyl-ACP => NADP + 9-methyl-decanoyl-ACP | cytosol | 1.3.1.0 | BBH88_RS05225 | -
7-methyl-trans-oct-2-enoyl-ACP:NADP+ oxidoreductase (A-specific) | NADPH + H+ + 7-methyl-trans-oct-2-enoyl-ACP => NADP + 7-methyl-octanoyl-ACP | cytosol | 1.3.1.0 | BBH88_RS05225 | -
5-methyl-trans-hex-2-enoyl-ACP:NAD+ oxidoreductase (A-specific) | NADH + H+ + 5-methyl-trans-hex-2-enoyl-ACP => NAD + 5-methyl-hexanoyl-ACP | cytosol | 1.3.1.0 | BBH88_RS12865 | -
4-methyl-3-oxo-pentanoyl-ACP:NADP+ oxidoreductase | NADPH + H+ + 4-methyl-3-oxo-pentanoyl-ACP <=> NADP + 4-methyl-3-hydroxy-pentanoyl-ACP | cytosol | 1.1.1.0 | BBH88_RS11010 and BBH88_RS17210 and BBH88_RS09465 and BBH88_RS02170 and BBH88_RS08175 and BBH88_RS04530 and BBH88_RS13150 and BBH88_RS03905 and BBH88_RS09145 and BBH88_RS11995 and BBH88_RS02000 | -
4-methyl-3-oxo-hexanoyl-ACP:NADP+ oxidoreductase | NADPH + H+ + 4-methyl-3-oxo-hexanoyl-ACP <=> NADP + 4-methyl-3-hydroxy-hexanoyl-ACP | cytosol | 1.1.1.0 | BBH88_RS11010 and BBH88_RS17210 and BBH88_RS09465 and BBH88_RS02170 and BBH88_RS08175 and BBH88_RS13150 and BBH88_RS04530 and BBH88_RS03905 and BBH88_RS09145 and BBH88_RS11995 and BBH88_RS02000 | -
4-methyl-3-hydroxy-hexanoyl-ACP hydro-lyase | 4-methyl-3-hydroxy-hexanoyl-ACP => H2O + 4-methyl-trans-hex-2-enoyl-ACP | cytosol | 4.2.1.0 | - | -
4-methyl-trans-hex-2-enoyl-ACP:NADP+ oxidoreductase (A-specific) | NADPH + H+ + 4-methyl-trans-hex-2-enoyl-ACP => NADP + 4-methyl-hexanoyl-ACP | cytosol | 1.3.1.0 | BBH88_RS05225 | -
4-methyl-hexanoyl-ACP:malonyl-[acyl-carrier-protein] C-acyltransferase (decarboxylating) | Malonyl-acyl-carrierprotein- + 4-methyl-hexanoyl-ACP => CO2 + ACP + 6-methyl-3-oxo-octanoyl-ACP | cytosol | 2.3.1.0 | BBH88_RS13000 and BBH88_RS09845 and BBH88_RS13005 | -
6-methyl-3-oxo-octanoyl-ACP:NADP+ oxidoreductase | NADPH + H+ + 6-methyl-3-oxo-octanoyl-ACP <=> NADP + 6-methyl-3-hydroxy-octanoyl-ACP | cytosol | 1.1.1.0 | BBH88_RS11010 and BBH88_RS17210 and BBH88_RS09465 and BBH88_RS02170 and BBH88_RS08175 and BBH88_RS13150 and BBH88_RS04530 and BBH88_RS03905 and BBH88_RS09145 and BBH88_RS11995 and BBH88_RS02000 | -
6-methyl-3-hydroxy-octanoyl-ACP hydro-lyase | 6-methyl-3-hydroxy-octanoyl-ACP => H2O + 6-methyl-trans-oct-2-enoyl-ACP | cytosol | 4.2.1.0 | - | -
6-methyl-trans-oct-2-enoyl-ACP:NAD+ oxidoreductase (A-specific) | NADH + H+ + 6-methyl-trans-oct-2-enoyl-ACP => NAD + 6-methyl-octanoyl-ACP | cytosol | 1.3.1.0 | BBH88_RS12865 | -
6-methyl-octanoyl-ACP:malonyl-[acyl-carrier-protein] C-acyltransferase (decarboxylating) | Malonyl-acyl-carrierprotein- + 6-methyl-octanoyl-ACP => CO2 + ACP + 8-methyl-3-oxo-decanoyl-ACP | cytosol | 2.3.1.0 | BBH88_RS13000 and BBH88_RS09845 and BBH88_RS13005 | -
8-methyl-3-oxo-decanoyl-ACP:NADP+ oxidoreductase | NADPH + H+ + 8-methyl-3-oxo-decanoyl-ACP <=> NADP + 8-methyl-3-hydroxy-decanoyl-ACP | cytosol | 1.1.1.0 | BBH88_RS11010 and BBH88_RS17210 and BBH88_RS09465 and BBH88_RS02170 and BBH88_RS08175 and BBH88_RS04530 and BBH88_RS13150 and BBH88_RS03905 and BBH88_RS09145 and BBH88_RS11995 and BBH88_RS02000 | -
8-methyl-3-hydroxy-decanoyl-ACP hydro-lyase | 8-methyl-3-hydroxy-decanoyl-ACP => H2O + 8-methyl-trans-dec-2-enoyl-ACP | cytosol | 4.2.1.0 | - | -
8-methyl-trans-dec-2-enoyl-ACP:NAD+ oxidoreductase (A-specific) | NADH + H+ + 8-methyl-trans-dec-2-enoyl-ACP => NAD + 8-methyl-decanoyl-ACP | cytosol | 1.3.1.0 | BBH88_RS12865 | -
8-methyl-decanoyl-ACP:malonyl-[acyl-carrier-protein] C-acyltransferase (decarboxylating) | Malonyl-acyl-carrierprotein- + 8-methyl-decanoyl-ACP => CO2 + ACP + 10-methyl-3-oxo-dodecanoyl-ACP | cytosol | 2.3.1.0 | BBH88_RS13000 and BBH88_RS09845 and BBH88_RS13005 | -
10-methyl-3-oxo-dodecanoyl-ACP:NADP+ oxidoreductase | NADPH + H+ + 10-methyl-3-oxo-dodecanoyl-ACP <=> NADP + 10-methyl-3-hydroxy-dodecanoyl-ACP | cytosol | 1.1.1.0 | BBH88_RS11010 and BBH88_RS17210 and BBH88_RS09465 and BBH88_RS02170 and BBH88_RS08175 and BBH88_RS04530 and BBH88_RS13150 and BBH88_RS03905 and BBH88_RS09145 and BBH88_RS11995 and BBH88_RS02000 | -
10-methyl-3-hydroxy-dodecanoyl-ACP hydro-lyase | 10-methyl-3-hydroxy-dodecanoyl-ACP => H2O + 10-methyl-trans-dodec-2-enoyl-ACP | cytosol | 4.2.1.0 | - | -
10-methyl-trans-dodec-2-enoyl-ACP:NADP+ oxidoreductase (A-specific) | NADPH + H+ + 10-methyl-trans-dodec-2-enoyl-ACP => NADP + 10-methyl-dodecanoyl-ACP | cytosol | 1.3.1.0 | BBH88_RS05225 | -
10-methyl-dodecanoyl-ACP:malonyl-[acyl-carrier-protein] C-acyltransferase (decarboxylating) | Malonyl-acyl-carrierprotein- + 10-methyl-dodecanoyl-ACP => CO2 + ACP + 12-methyl-3-oxo-tetra-decanoyl-ACP | cytosol | 2.3.1.0 | BBH88_RS13000 and BBH88_RS09845 and BBH88_RS13005 | -